One subsystem of iECUMN_1333 (pascalaldo/bigg_models_data), a genome-scale metabolic model of an organism or community that the file does not name: 17 reactions and 17 genes.
The model file names no subsystems; reactions are grouped by the subsystem or pathway that their identifiers have in BiGG, VMH, KEGG or MetaCyc, so a group may be only a fragment of its pathway.

- L-Aspartate + ATP <-> 4-Phospho-L-aspartate + ADP in the cytosol. aspartate kinase (EC 2.7.2.4), encoded by ECUMN_0002 or ECUMN_4470 or ECUMN_4557.
- L-Aspartate 4-semialdehyde + Nicotinamide adenine dinucleotide phosphate + Phosphate <-> 4-Phospho-L-aspartate + H+ + Nicotinamide adenine dinucleotide phosphate - reduced in the cytosol. aspartate-semialdehyde dehydrogenase (EC 1.2.1.11), encoded by ECUMN_3897.
- L-Allo-threonine + Nicotinamide adenine dinucleotide phosphate <-> L-2-Amino-3-oxobutanoate + H+ + Nicotinamide adenine dinucleotide phosphate - reduced in the cytosol. L-allo-threonine dehydrogenase (EC 1.1.1.381), encoded by ECUMN_1806.
- L-2-Amino-3-oxobutanoate + H+ -> Aminoacetone + CO2 in the cytosol. L-2-amino-3-oxobutanoate decarboxylation (spontaneous) (EC 1.1.1.381), spontaneous (no gene).
- Aminoacetone + H+ + Nicotinamide adenine dinucleotide - reduced <-> 1-Aminopropan-2-ol + Nicotinamide adenine dinucleotide in the cytosol. aminopropanol dehydrogenase reversible (EC 1.1.1.75, 2.3.1.37), encoded by ECUMN_4477.
- L-Homoserine + Nicotinamide adenine dinucleotide phosphate <-> L-Aspartate 4-semialdehyde + H+ + Nicotinamide adenine dinucleotide phosphate - reduced in the cytosol. homoserine dehydrogenase (NADPH) (EC 1.1.1.3), encoded by ECUMN_4470 or ECUMN_0002.
- L-Aspartate 4-semialdehyde + Pyruvate -> 2,3-Dihydrodipicolinate + 2 H2O + H+ in the cytosol. dihydrodipicolinate synthase, encoded by ECUMN_2791.
- 2,3-Dihydrodipicolinate + H+ + Nicotinamide adenine dinucleotide phosphate - reduced -> Nicotinamide adenine dinucleotide phosphate + 2,3,4,5-Tetrahydrodipicolinate in the cytosol. dihydrodipicolinate reductase (NADPH) (EC 1.3.1.26), encoded by ECUMN_0032.
- H2O + Succinyl-CoA + 2,3,4,5-Tetrahydrodipicolinate -> Coenzyme A + N-Succinyl-2-L-amino-6-oxoheptanedioate in the cytosol. tetrahydrodipicolinate succinylase (EC 2.3.1.117), encoded by ECUMN_0162.
- 2-Oxoglutarate + N-Succinyl-LL-2,6-diaminoheptanedioate <-> L-Glutamate + N-Succinyl-2-L-amino-6-oxoheptanedioate in the cytosol. succinyldiaminopimelate transaminase (EC 2.6.1.17), encoded by ECUMN_3822.
- ATP + L-Homoserine -> ADP + H+ + O-Phospho-L-homoserine in the cytosol. homoserine kinase (EC 2.7.1.39), encoded by ECUMN_0003.
- H2O + O-Phospho-L-homoserine -> Phosphate + L-Threonine in the cytosol. threonine synthase (EC 4.2.3.1), encoded by ECUMN_0004.
- H2O + L-Threonine O-3-phosphate -> Phosphate + L-Threonine in the periplasm. phospho-L-threonine phosphatase (periplasmic) (EC 3.1.3), encoded by ECUMN_4591.
- H2O + N-Succinyl-LL-2,6-diaminoheptanedioate -> LL-2,6-Diaminoheptanedioate + Succinate in the cytosol. succinyl-diaminopimelate desuccinylase (EC 3.5.1.18), encoded by ECUMN_2784.
- LL-2,6-Diaminoheptanedioate <-> meso-2,6-Diaminoheptanedioate in the cytosol. diaminopimelate epimerase (EC 5.1.1.7), encoded by ECUMN_4334.
- meso-2,6-Diaminoheptanedioate + H+ -> CO2 + L-Lysine in the cytosol. diaminopimelate decarboxylase (EC 4.1.1.20), encoded by ECUMN_3166.
- H+ + L-Lysine -> 1,5-Diaminopentane + CO2 in the cytosol. lysine decarboxylase (EC 4.1.1.18), encoded by ECUMN_0183.

Subsystem: Threonine and Lysine Metabolism